beta-Alanine metabolism in Pseudomonas oleovorans MOIL14HWK12
Subsystem of AGORA 1.03 Pseudomonas oleovorans MOIL14HWK12, a genome-scale metabolic model of Pseudomonas oleovorans MOIL14HWK12. It holds 6 reactions and 13 genes.

- 3-hydroxypropanoyl-CoA(4-) + H2O → 3-hydroxypropionate + CoA + H+ in the cytosol. 3-Hydroxyisobutyryl-Coenzyme A Hydrolase (EC 3.1.2.4), encoded by g.206609.CDS.4272.
- 4-Aminobutanal + H2O + NAD+ → 4-Aminobutanoate + 2 H+ + NADH in the cytosol. Aminobutyraldehyde Dehydrogenase (EC 1.2.1.-, 1.2.1.19, 1.2.1.3), encoded by (g.206609.CDS.1838 or g.206609.CDS.1847 or g.206609.CDS.2476 or g.206609.CDS.1650 or g.206609.CDS.3185 or g.206609.CDS.1724 or g.206609.CDS.3171) or (g.206609.CDS.1234 or g.206609.CDS.1327).
- 4-Aminobutanal + H2O + NADP+ ⇌ 4-Aminobutanoate + 2 H+ + NADPH in the cytosol. 4-Aminobutyraldehyde:nad[c]+ oxidoreductase, encoded by g.206609.CDS.2476 or g.206609.CDS.1838 or g.206609.CDS.1847 or g.206609.CDS.1650 or g.206609.CDS.3171 or g.206609.CDS.1724 or g.206609.CDS.3185.
- L-aspartate(1-) + H+ → beta-alanine + CO2 in the cytosol. Aspartate 1-Decarboxylase (EC 4.1.1.11, 4.1.1.15), encoded by g.206609.CDS.4067.
- beta-alanine + pyruvate ⇌ L-alanine + 3-oxopropanoate in the cytosol. B-alanine-pyruvate aminotransferase (EC 2.6.1.18), encoded by g.206609.CDS.338 or g.206609.CDS.3375.
- beta-Aminopropion aldehyde + H2O + NAD+ → beta-alanine + 2 H+ + NADH in the cytosol. Beta-Aminopropion Aldehyde:NAD+ Oxidoreductase, encoded by g.206609.CDS.1847 or g.206609.CDS.1838 or g.206609.CDS.2476 or g.206609.CDS.1650 or g.206609.CDS.3185 or g.206609.CDS.1724 or g.206609.CDS.3171.